Path2Models BMID000000141894: Polycyclic aromatic hydrocarbon degradation
Organism: Clostridium difficile (strain R20291)
3 reactions and 1 gene.
The model assigns no subsystems; reactions are grouped by the KEGG pathway of their KEGG reaction, so a group may be only a fragment of its pathway. Arrows are two-way because the pipeline did not curate directions.

reaction | equation | compartment | EC | gene rule | PMID
R05657 | 1-phenanthrol + CH3-R ⇌ L-argininium(1+) + 1-methoxyphenanthrene | intracellular | 2.1.1.- | CDR20291_0378 | -
R09180 | CH3-R + 1-Hydroxy-6-methoxypyrene ⇌ 1,6-Dimethoxypyrene + L-argininium(1+) | intracellular | 2.1.1.- | CDR20291_0378 | -
R09177 | H(+) + S-adenosyl-L-homocysteine + 1-Methoxypyrene ⇌ S-adenosyl-L-methionine + 1-Hydroxypyrene | intracellular | 2.1.1.- | CDR20291_0378 | -